# Tryptophan metabolism - Yersinia enterocolitica (type O:5) YE53/03
KEGG pathway yee00380
Organism: Yersinia enterocolitica (type O:5) YE53/03 (Prokaryotes > Bacteria > Enterobacteria > Yersinia)
The steps and any description are KEGG's general ones. This genome's genes are matched to them by orthology.
Class: Metabolism > Amino acid metabolism

Reactions
* L-Tryptophan => Indole. L-Tryptophan + H2O <=> Indole + Pyruvate + Ammonia (R00673, EC 4.1.99.1). Catalysed by tryptophanase: tnaA (YE5303_26881).
* 3-Hydroxyanthranilate => Cinnavalininate. 2 3-Hydroxyanthranilate + 4 Oxygen <=> Cinnavalininate + 2 Superoxide + 2 Hydrogen peroxide + 2 H+ (R02670, EC 1.11.1.6). Catalysed by catalase: katA (YE5303_11641).
* Indolepyruvate => Indole-3-acetaldehyde. Indolepyruvate <=> Indole-3-acetaldehyde + CO2 (R01974, EC 4.1.1.74). Catalysed by indolepyruvate decarboxylase: ipdC (YE5303_09771).
* 2-Oxoadipate => Glutaryl-CoA. 2-Oxoadipate + CoA + NAD+ <=> Glutaryl-CoA + CO2 + NADH + H+ (R01933, EC 1.2.1.-). Catalysed by dihydrolipoyl dehydrogenase: lpdA (YE5303_26431), YE5303_42201; 2-oxoglutarate dehydrogenase E2 component (dihydrolipoamide succinyltransferase): sucB (YE5303_33691).
* Crotonoyl-CoA => (S)-3-Hydroxybutanoyl-CoA. (S)-3-Hydroxybutanoyl-CoA <=> Crotonoyl-CoA + H2O (R03026, EC 4.2.1.17). Catalysed by 3-hydroxyacyl-CoA dehydrogenase / enoyl-CoA hydratase / 3-hydroxybutyryl-CoA epimerase: faoA (YE5303_10711); 3-hydroxyacyl-CoA dehydrogenase / enoyl-CoA hydratase / 3-hydroxybutyryl-CoA epimerase / enoyl-CoA isomerase: fadB (YE5303_42071).
* (S)-3-Hydroxybutanoyl-CoA => Acetoacetyl-CoA. (S)-3-Hydroxybutanoyl-CoA + NAD+ <=> Acetoacetyl-CoA + NADH + H+ (R01975, EC 1.1.1.35). Catalysed by 3-hydroxyacyl-CoA dehydrogenase / enoyl-CoA hydratase / 3-hydroxybutyryl-CoA epimerase: faoA; 3-hydroxyacyl-CoA dehydrogenase / enoyl-CoA hydratase / 3-hydroxybutyryl-CoA epimerase / enoyl-CoA isomerase: fadB.
